Skeletal Muscle ['T1(81439)'] (ACabbia/tissueModels-distance): Alanine and Aspartate Metabolism
Organism: an organism or community that the file does not name
9 reactions and 11 genes.
The model file names no subsystems; reactions are grouped by the subsystem or pathway that their identifiers have in BiGG, VMH, KEGG or MetaCyc, so a group may be only a fragment of its pathway.

1. alanine-glyoxylate transaminase (irreversible), mitochondrial, EC 2.6.1.44
   L-alanine + glyoxylate → glycine + pyruvate  (mitochondrion)
   Genes: HGNC:14404 or HGNC:14412

2. alanine-glyoxylate transaminase (irreversible), (peroxisomal), EC 2.6.1.44
   L-alanine + glyoxylate → glycine + pyruvate  (peroxisome)
   Genes: HGNC:341

3. L-asparaginase (mitochondrial), EC 3.5.1.1, 3.5.1.38, 3.5.5.4
   L-asparagine + H2O → L-aspartate(1-) + ammonium  (mitochondrion)
   Genes: HGNC:16448

4. aspartate N-acetyltransferase, mitochondrial, EC 2.3.1.17
   acetyl-CoA(4-) + L-aspartate(1-) → N-acetyl-L-aspartate(2-) + coenzyme A(4-) + H+  (mitochondrion)

5. aspartate transaminase, EC 2.6.1.1
   2-oxoglutarate(2-) + L-aspartate(1-) ⇌ L-glutamate(1-) + oxaloacetate(2-)  (mitochondrion)
   Genes: HGNC:4433

6. N-Acetyl-L-aspartate amidohydrolase, EC 3.5.1.14, 3.5.1.15
   N-acetyl-L-aspartate(2-) + H2O → acetate + L-aspartate(1-)  (cytoplasm)
   Genes: HGNC:24104 or HGNC:756

7. aspartate transaminase, EC 2.6.1.1
   2-oxoglutarate(2-) + L-aspartate(1-) ⇌ L-glutamate(1-) + oxaloacetate(2-)  (cytoplasm)
   Genes: HGNC:4432

8. L-alanine transaminase, EC 2.6.1.2
   2-oxoglutarate(2-) + L-alanine ⇌ L-glutamate(1-) + pyruvate  (cytoplasm)
   Genes: HGNC:18062 or HGNC:4552

9. 2-Oxoglutaramate amidohydrolase Glutamate metabolism EC:3.5.1.3, EC 3.5.1.111
   2-oxoglutaramate + H2O → 2-oxoglutarate(2-) + ammonium  (cytoplasm)
   Genes: HGNC:29878

Genes: HGNC:14404, HGNC:14412, HGNC:341, HGNC:18062, HGNC:4552, HGNC:16448, HGNC:4432, HGNC:4433, HGNC:24104, HGNC:756, HGNC:29878